Path2Models BMID000000141875: C5-Branched dibasic acid metabolism
Organism: Pseudomonas putida (strain KT2440)
6 reactions and 16 genes.
The model assigns no subsystems; reactions are grouped by the KEGG pathway of their KEGG reaction, so a group may be only a fragment of its pathway. Arrows are two-way because the pipeline did not curate directions.

- H2O + citraconate(2-) <=> D-erythro-3-methylmalate(2-) in the intracellular. R03898 (EC 4.2.1.35), encoded by PP_1985 or PP_1986. KEGG R03898.
- NADH(2-) + CO(2) + 2-oxobutanoate <=> D-erythro-3-methylmalate(2-) + NAD(+) in the intracellular. (2R,3S)-3-methylmalate:NAD+ oxidoreductase (EC 1.1.1.85, 1.1.1.n5), encoded by PP_1988. KEGG R00994.
- H2O + citraconate(2-) <=> D-citramalate(2-) in the intracellular. (R)-2-Methylmalate hydro-lyase (EC 4.2.1.35), encoded by PP_1985 or PP_1986. KEGG R03896.
- H(+) + 2 pyruvate <=> CO(2) + 2-acetyllactate in the intracellular. pyruvate:pyruvate acetaldehydetransferase (decarboxylating) (EC 2.2.1.6, 4.1.3.18), encoded by PP_1157 or PP_1394 or PP_3365 or PP_4679 or PP_4680 or MetaCyc_GIXO_1192_MONOMER or MetaCyc_GIXO_3441_MONOMER or MetaCyc_GIXO_4771_MONOMER or MetaCyc_GIXO_4772_MONOMER. KEGG R00006, R00226.
- 2 pyruvate <=> 4-hydroxy-4-methyl-2-oxoglutarate(2-) in the intracellular. 4-hydroxy-4-methyl-2-oxoglutarate pyruvate-lyase (pyruvate-forming) (EC 4.1.3.17), encoded by PP_2514 or MetaCyc_GIXO_4542_MONOMER. KEGG R00008.
- CoA + itaconate(2-) + ATP <=> itaconyl-CoA(5-) + ADP + phosphate in the intracellular. Itaconate:CoA ligase (ADP-forming) (EC 6.2.1.5), encoded by PP_4185 or PP_4186. KEGG R02404.

Genes: PP_1985, PP_1986, PP_1988, PP_1157, PP_1394, PP_3365, PP_4679, PP_4680, MetaCyc_GIXO_1192_MONOMER, MetaCyc_GIXO_3441_MONOMER, MetaCyc_GIXO_4771_MONOMER, MetaCyc_GIXO_4772_MONOMER, PP_2514, MetaCyc_GIXO_4542_MONOMER, PP_4185, PP_4186